alpha-tomatine degradation in an organism or community that the file does not name
Subsystem of GCA_029023865.1 (dienerlab/2026_strain_course), a genome-scale metabolic model of an organism or community that the file does not name. It holds 15 reactions and 7 genes.

- H2O + CELB -> 2 beta-D-Glucose in the cytosol. cellobiose glucohydrolase (EC 3.2.1.21), encoded by CP118969_1_1710 or CP118969_1_181 or CP118969_1_419 or CP118969_1_750 or CP118969_1_945 or CP118969_1_975 or CP118970_1_12.
- H2O + CELB -> 2 D-Glucose in the cytosol. cellobiose glucohydrolase (EC 3.2.1.21), encoded by CP118969_1_1710 or CP118969_1_181 or CP118969_1_419 or CP118969_1_750 or CP118969_1_945 or CP118969_1_975 or CP118970_1_12.
- H2O + alpha-Methyl-D-glucoside <-> D-Glucose + Methanol in the cytosol. beta-glucosidase (methyl-alpha-D-glucoside) (EC 3.2.1.21), encoded by CP118969_1_1710 or CP118969_1_181 or CP118969_1_419 or CP118969_1_750 or CP118969_1_945 or CP118969_1_975 or CP118970_1_12.
- H2O + beta-Methylglucoside <-> D-Glucose + Methanol in the cytosol. beta-glucosidase (EC 3.2.1.21), encoded by CP118969_1_1710 or CP118969_1_181 or CP118969_1_419 or CP118969_1_750 or CP118969_1_945 or CP118969_1_975 or CP118970_1_12.
- H2O + beta-D-Glucosyl-2-coumarinate -> D-Glucose + 2-Coumarinate in the cytosol. beta-D-Glucosyl-2-coumarinate glucohydrolase (EC 3.2.1.21), encoded by CP118969_1_1710 or CP118969_1_181 or CP118969_1_419 or CP118969_1_750 or CP118969_1_945 or CP118969_1_975 or CP118970_1_12.
- H2O + D-Glucoside -> D-Glucose + ROH in the cytosol. D-Glucoside glucohydrolase (EC 3.2.1.21), encoded by CP118969_1_1710 or CP118969_1_181 or CP118969_1_419 or CP118969_1_750 or CP118969_1_945 or CP118969_1_975 or CP118970_1_12.
- H2O + Cyanoglycoside -> D-Glucose + Cyanohydrin in the cytosol. Cyanoglycoside glucohydrolase (EC 3.2.1.21), encoded by CP118969_1_1710 or CP118969_1_181 or CP118969_1_419 or CP118969_1_750 or CP118969_1_945 or CP118969_1_975 or CP118970_1_12. KEGG R04949; MetaNetX MNXR109242.
- H2O + beta-Cellobiose -> 2 beta-D-Glucose in the cytosol. cellobiose glucohydrolase (EC 3.2.1.21), encoded by CP118969_1_1710 or CP118969_1_181 or CP118969_1_419 or CP118969_1_750 or CP118969_1_945 or CP118969_1_975 or CP118970_1_12.
- H2O + alpha-Cellobiose -> 2 ALPHA-D-GLUCOSE in the cytosol. cellobiose glucohydrolase (EC 3.2.1.21), encoded by CP118969_1_1710 or CP118969_1_181 or CP118969_1_419 or CP118969_1_750 or CP118969_1_945 or CP118969_1_975 or CP118970_1_12.
- H2O + Cyanoglycoside -> beta-D-Glucose + Cyanohydrin in the cytosol. Cyanoglycoside glucohydrolase (EC 3.2.1.21), encoded by CP118969_1_1710 or CP118969_1_181 or CP118969_1_419 or CP118969_1_750 or CP118969_1_945 or CP118969_1_975 or CP118970_1_12.
- H2O + Cyanoglycoside -> Cyanohydrin + ALPHA-D-GLUCOSE in the cytosol. Cyanoglycoside glucohydrolase (EC 3.2.1.21), encoded by CP118969_1_1710 or CP118969_1_181 or CP118969_1_419 or CP118969_1_750 or CP118969_1_945 or CP118969_1_975 or CP118970_1_12.
- H2O + beta-D-Glucosyl-2-coumarinate -> beta-D-Glucose + 2-Coumarinate in the cytosol. beta-D-Glucosyl-2-coumarinate glucohydrolase (EC 3.2.1.21), encoded by CP118969_1_1710 or CP118969_1_181 or CP118969_1_419 or CP118969_1_750 or CP118969_1_945 or CP118969_1_975 or CP118970_1_12.
- H2O + beta-D-Glucosyl-2-coumarinate -> 2-Coumarinate + ALPHA-D-GLUCOSE in the cytosol. beta-D-Glucosyl-2-coumarinate glucohydrolase (EC 3.2.1.21), encoded by CP118969_1_1710 or CP118969_1_181 or CP118969_1_419 or CP118969_1_750 or CP118969_1_945 or CP118969_1_975 or CP118970_1_12.
- H2O + Cellulose -> beta-D-Glucose in the cytosol. 1,4-beta-D-Glucan glucohydrolase (EC 3.2.1.21), encoded by CP118969_1_1710 or CP118969_1_181 or CP118969_1_419 or CP118969_1_750 or CP118969_1_945 or CP118969_1_975 or CP118970_1_12.
- 499 H2O + Cellulose-e0 -> 500 D-Glucose in the extracellular space. Extracellular cellulose degradation (EC 3.2.1.21), encoded by CP118969_1_1710 or CP118969_1_181 or CP118969_1_419 or CP118969_1_750 or CP118969_1_945 or CP118969_1_975 or CP118970_1_12.

Genes: CP118969_1_1710, CP118969_1_181, CP118969_1_419, CP118969_1_750, CP118969_1_945, CP118969_1_975, CP118970_1_12